Phospholipid Biosynthesis CL(14:0/18:1(9Z)/14:0/14:0) (SMP0655043)

Organism: Prevotella disiens FB035-09AN
Category: Metabolite Pathway / Metabolic
Propagated by homology from SMP0001060

Description
Phospholipids are membrane components in E. coli. The major phospholipids of E. coli are phosphatidylethanolamine, phosphatidylglycerol, and cardiolipin. All phospholipids contain sn-glycerol-3-phosphate esterified with fatty acids at the sn-1 and sn-2 positions. The reaction starts from a glycerone phosphate (dihydroxyacetone phosphate) produced in glycolysis. The glycerone phosphate is transformed into an sn-glycerol 3-phosphate (glycerol 3 phosphate) by NADPH-driven glycerol-3-phosphate dehydrogenase. sn-Glycerol 3-phosphate is transformed to a 1-acyl-sn-glycerol 3-phosphate (lysophosphatidic acid). This can be achieved by an sn-glycerol-3-phosphate acyltransferase that interacts either with a long-chain acyl-CoA or with an acyl-[acp]. The 1-acyl-sn-glycerol 3-phosphate is transformed into a 1,2-diacyl-sn-glycerol 3-phosphate (phosphatidic acid) through a 1-acylglycerol-3-phosphate O-acyltransferase. This compound is then converted into a CPD-diacylglycerol through a CTP phosphatidate cytididyltransferase. CPD-diacylglycerol can be transformed either into an L-1-phosphatidylserine or an L-1-phosphatidylglycerol-phosphate through a phosphatidylserine synthase or a phosphatidylglycerophosphate synthase, respectively. The L-1-phosphatidylserine transforms into L-1-phosphatidylethanolamine through a phosphatidylserine decarboxylase. On the other hand, L-1-phosphatidylglycerol-phosphate gets transformed into an L-1-phosphatidyl-glycerol through a phosphatidylglycerophosphatase. These 2 products combine to produce a cardiolipin and an ethanolamine. The L-1 phosphatidyl-glycerol can also interact with cardiolipin synthase resulting in a glycerol and a cardiolipin.